Drug metabolism - cytochrome P450 in Neisseria meningitidis
Subsystem of 487.3172 (emmamglass/ProbioticsAndWomensHealth), a genome-scale metabolic model of Neisseria meningitidis. It holds 4 reactions and 6 genes.
The model file names no subsystems; reactions are grouped by the subsystem or pathway that their identifiers have in BiGG, VMH, KEGG or MetaCyc, so a group may be only a fragment of its pathway.
Gene identifiers with a prefix, such as nmz:NMBNZ0533_0584, appear to be sequence matches in KEGG and can belong to other species.

reaction | equation | compartment | EC | gene rule | PMID
rxn11834_c: 2-phenyl-1,3-propanediol monocarbamate:NAD+ oxidoreductase | 2-Phenyl-1,3-propanediol monocarbamate + NAD <-> 3-Carbamoyl-2-phenylpropionaldehyde + NADH + H+ | cytosol | 1.1.1.1 | nmz:NMBNZ0533_0584 or nmi:NMO_1145 or std:SPPN_10495 or halr:EFA46_010005 | -
rxn11838_c: 4-hydroxy-5-phenyltetrahydro-1,3-oxazin-2-one:NAD+ oxidoreductase | 4-Hydroxy-5-phenyltetrahydro-1,3-oxazin-2-one + NAD -> 5-Phenyl-1,3-oxazinane-2,4-dione + NADH + H+ | cytosol | 1.1.1.1 | nmz:NMBNZ0533_0584 or nmi:NMO_1145 or std:SPPN_10495 or halr:EFA46_010005 | -
rxn11809_c: alcophosphamide:NAD+ oxidoreductase | Aldophosphamide + NADH + H+ <-> Alcophosphamide + NAD | cytosol | 1.1.1.1 | nmz:NMBNZ0533_0584 or nmi:NMO_1145 or std:SPPN_10495 or halr:EFA46_010005 | -
rxn11808_c: 4-Glutathionyl Cyclophosphamide Hydrolase | GSH + Aldophosphamide <-> 4-Glutathionyl cyclophosphamide + H2O | cytosol | 2.5.1.18 | lss:NCTC12082_02216 or calo:Cal7507_4477 | -